One subsystem of blankName (saracardoso/Metabolic_Models), a genome-scale metabolic model of Homo sapiens: 4034 reactions and 586 genes (part 15 of 21).

reaction | equation | compartment | EC | gene rule | PMID
Transport of 5, 6-EET, Diffusion | 5,6-EET [cytosol] ⇌ 5,6-EET [extracellular] | several | - | - | -
Transport of 8, 9-EET, Diffusion | 8,9-EET [cytosol] ⇌ 8,9-EET [extracellular] | several | - | - | -
Transport of 8, 9-EET, Active Transport | 8,9-EET [cytosol] + ATP [cytosol] + H2O [cytosol] → ADP [cytosol] + H+ [cytosol] + Pi [cytosol] + 8,9-EET [extracellular] | several | - | - | 9831619, 5555776, 23104810 Closed in the default model.
Transport of 9 (10)-Epome, Active Transport | 9(10)-EpOME [cytosol] + ATP [cytosol] + H2O [cytosol] → ADP [cytosol] + H+ [cytosol] + Pi [cytosol] + 9(10)-EpOME [extracellular] | several | - | - | 9831619, 5555776, 23104810 Closed in the default model.
Transport of 9 (10)-Epome, Diffusion | 9(10)-EpOME [cytosol] ⇌ 9(10)-EpOME [extracellular] | several | - | - | -
Transport of 12 (13)-Epome, FATP | 12(13)-EpOME [cytosol] + ATP [cytosol] + H2O [cytosol] → ADP [cytosol] + H+ [cytosol] + Pi [cytosol] + 12(13)-EpOME [extracellular] | several | - | - | 9831619, 5555776, 23104810 Closed in the default model.
Transport of 12 (13)-Epome, Diffusion | 12(13)-EpOME [cytosol] ⇌ 12(13)-EpOME [extracellular] | several | - | - | -
Transport of 6-Oxo-Prostaglandin F1Alpha, Intracellular | 6-oxo-prostaglandin F1alpha [endoplasmic reticulum] ⇌ 6-oxo-prostaglandin F1alpha [cytosol] | several | - | - | -
Transport of 5Beta-Cholestane-3Alpha, 7Alpha, 12Alpha, 24S, 25-Pentol, Active Transport | ATP [cytosol] + H2O [cytosol] + 5beta-cholestane-3alpha,7alpha,12alpha,24s,25-pentol [cytosol] → ADP [cytosol] + H+ [cytosol] + Pi [cytosol] + 5beta-cholestane-3alpha,7alpha,12alpha,24s,25-pentol [extracellular] | several | - | ABCB11 or ABCC3 or ABCC11 | - Closed in the default model.
Active Transport of 8-Dehydrocholesterol | ATP [cytosol] + H2O [cytosol] + 8-Dehydrocholesterol [cytosol] → ADP [cytosol] + H+ [cytosol] + Pi [cytosol] + 8-Dehydrocholesterol [extracellular] | several | - | - | - Closed in the default model.
Transport of 8-Dehydrocholesterol, Diffusion | 8-Dehydrocholesterol [cytosol] → 8-Dehydrocholesterol [extracellular] | several | - | - | - Closed in the default model.
Transport of Acetyl-Alanine | N-acetyl-L-alanine [cytosol] → N-acetyl-L-alanine [extracellular] | several | - | - | - Closed in the default model.
Transport of N-Acetyl-L-Asparagine | N-acetyl-L-asparagine [cytosol] → N-acetyl-L-asparagine [extracellular] | several | - | - | - Closed in the default model.
Transport for Beta-Hydroxy-Beta-Methylbutyrate | beta-hydroxy-beta-methylbutyrate [cytosol] ⇌ beta-hydroxy-beta-methylbutyrate [extracellular] | several | - | - | -
Transport of 6-Trans-Leukotriene B4, Active Transport | 6-trans-LTB4 [cytosol] + ATP [cytosol] + H2O [cytosol] → ADP [cytosol] + H+ [cytosol] + Pi [cytosol] + 6-trans-LTB4 [extracellular] | several | - | - | 7966417
Transport of Cis, Cis-11, 14-Eicosadienoyl Coenzyme A, Active Transport | ATP [cytosol] + H2O [cytosol] + Cis,Cis-11,14-Eicosadienoic Acid [cytosol] → ADP [cytosol] + H+ [cytosol] + Pi [cytosol] + Cis,Cis-11,14-Eicosadienoic Acid [extracellular] | several | - | - | 24653705, 9831619, 5555776, 23104810 Closed in the default model.
Transport of Cis, Cis-11, 14-Eicosadienoyl Coenzyme A, Diffusion | Cis,Cis-11,14-Eicosadienoic Acid [cytosol] ⇌ Cis,Cis-11,14-Eicosadienoic Acid [extracellular] | several | - | - | -
Transport of Androsterone Sulfate | androsterone sulfate [cytosol] ⇌ androsterone sulfate [extracellular] | several | - | - | 20649839, 16317684
Transport of 5, 12, 20-Trihete, Active Transport | 5,12,20-TriHETE [cytosol] + ATP [cytosol] + H2O [cytosol] → ADP [cytosol] + H+ [cytosol] + Pi [cytosol] + 5,12,20-TriHETE [extracellular] | several | - | - | 7966417 Closed in the default model.
Transport of Leukotriene B5, Active Transport | ATP [cytosol] + H2O [cytosol] + leukotriene B5 [cytosol] → ADP [cytosol] + H+ [cytosol] + Pi [cytosol] + leukotriene B5 [extracellular] | several | - | - | 7966417
Intracellular Transport of Cortisone | cortisone [endoplasmic reticulum] → cortisone [cytosol] | several | - | - | 20649839, 16317684 Closed in the default model.
Extracellular Transport of Cortisone | cortisone [cytosol] ⇌ cortisone [extracellular] | several | - | - | 20649839, 16317684
Transport of Dodecanedioic Acid by FATP | ATP [cytosol] + H2O [cytosol] + Dodecanedioic Acid [cytosol] → ADP [cytosol] + H+ [cytosol] + Pi [cytosol] + Dodecanedioic Acid [extracellular] | several | - | - | 24653705, 9831619, 5555776, 23104810 Closed in the default model.
Transport of Dodecanedioic Acid by Diffusion | Dodecanedioic Acid [cytosol] ⇌ Dodecanedioic Acid [extracellular] | several | - | - | -
Transport of N-Formimidoyl-L-Glutamate | N-formimino-L-glutamate [cytosol] → N-formimino-L-glutamate [extracellular] | several | - | - | - Closed in the default model.
Transport of Galactitol | galactitol [cytosol] ⇌ galactitol [extracellular] | several | - | - | -
Transport of Glycerol-2-Phosphate | 2 H+ [cytosol] + Glycerol 2-Phosphate [cytosol] → 2 H+ [extracellular] + Glycerol 2-Phosphate [extracellular] | several | - | - | - Closed in the default model.
Transport of Methylmalonate, Antiport with Phsophate | methylmalonate [cytosol] + Pi [extracellular] → Pi [cytosol] + methylmalonate [extracellular] | several | - | - | 18213522 Closed in the default model.
Transport of Hexadecanediocacid by FATP | ATP [cytosol] + H2O [cytosol] + Hexadecanediocacid [cytosol] → ADP [cytosol] + H+ [cytosol] + Pi [cytosol] + Hexadecanediocacid [extracellular] | several | - | - | 24653705, 9831619, 5555776, 23104810 Closed in the default model.
Transport of Hexadecanediocacid by Diffusion | Hexadecanediocacid [cytosol] ⇌ Hexadecanediocacid [extracellular] | several | - | - | 10331655, 11478366
Transport of Homogentisate | homogentisate [cytosol] ⇌ homogentisate [extracellular] | several | - | - | -
Transport of Homocitrulline | Homocitrulline [cytosol] ⇌ Homocitrulline [extracellular] | several | - | - | -
3- (3-Hydroxyphenyl)Propionate Transport via Proton Symport, Reversible into Caco 2 Cells | H+ [extracellular] + 3-(3-Hydroxy-Phenyl)Propionate [extracellular] ⇌ H+ [cytosol] + 3-(3-Hydroxy-Phenyl)Propionate [cytosol] | several | - | - | 15479001, 12663291, 12739169
Transport of Hexanoate, Peroxisome | hexanoyl-CoA [peroxisome] → hexanoyl-CoA [cytosol] | several | - | - | - Closed in the default model.
MAR00169 | hexanoyl-CoA [cytosol] ⇌ hexanoyl-CoA [mitochondria] | several | - | DBI | -
Transport of Hexanoate, Cytosol | hexanoyl-CoA [cytosol] ⇌ hexanoyl-CoA [extracellular] | several | - | - | -
Transport of W-Carboxy Leukotriene B4, Active Transport | 20-COOH-LTB4 [cytosol] + ATP [cytosol] + H2O [cytosol] → ADP [cytosol] + H+ [cytosol] + Pi [cytosol] + 20-COOH-LTB4 [extracellular] | several | - | - | 7966417 Closed in the default model.
Transport of W-Hydroxyl Leukotriene B4, Intracellular Transport | 20-OH-LTB4 [endoplasmic reticulum] + ATP [endoplasmic reticulum] + H2O [endoplasmic reticulum] → 20-OH-LTB4 [cytosol] + ADP [endoplasmic reticulum] + H+ [endoplasmic reticulum] + Pi [endoplasmic reticulum] | several | - | - | 7966417 Closed in the default model.
Transport of W-Hydroxyl Leukotriene B4, Active Transport | 20-OH-LTB4 [cytosol] + ATP [cytosol] + H2O [cytosol] → ADP [cytosol] + H+ [cytosol] + Pi [cytosol] + 20-OH-LTB4 [extracellular] | several | - | - | 7966417 Closed in the default model.
Transport of L-Pipecolic Acid by Sodium Symport, Extracellular | Na+ [cytosol] + L-pipecolate [cytosol] ⇌ Na+ [extracellular] + L-pipecolate [extracellular] | several | - | - | 7464982
Transport of L-Pipecolic Acid by Sodium Symport, Intracellular | Na+ [cytosol] + L-pipecolate [cytosol] ⇌ L-pipecolate [peroxisome] + Na+ [peroxisome] | several | - | - | 7464982
Transport of Lathosterol, Energy Dependant | ATP [cytosol] + H2O [cytosol] + lathosterol [cytosol] → ADP [cytosol] + H+ [cytosol] + Pi [cytosol] + lathosterol [extracellular] | several | - | - | - Closed in the default model.
Transport of Lathosterol, Diffusion | lathosterol [cytosol] ⇌ lathosterol [extracellular] | several | - | - | -
Transport of (R)-Mevalonate | (R)-mevalonate [cytosol] ⇌ (R)-mevalonate [extracellular] | several | - | - | 3643925
Transport of N- (Omega)-Hydroxyarginine, Diffusion | N-(omega)-hydroxyarginine [cytosol] → N-(omega)-hydroxyarginine [extracellular] | several | - | - | - Closed in the default model.
Transport of Phenylacetate by Diffusion | phenylacetate [cytosol] ⇌ phenylacetate [extracellular] | several | - | - | -
Transport of Erythro-5-Hydroxy-L-Lysinium, Diffusion | L-hydroxylysine [cytosol] ⇌ L-hydroxylysine [extracellular] | several | - | - | -
Transport of O-Phospho-L-Serine, Diffusion | 3-phosphoserine [cytosol] ⇌ 3-phosphoserine [extracellular] | several | - | - | -
Transport of L-Saccharopinate, Intracellular | saccharopine [cytosol] → saccharopine [mitochondria] | several | - | - | - Closed in the default model.
Transport of L-Saccharopinate, Extracellular | saccharopine [cytosol] → saccharopine [extracellular] | several | - | - | - Closed in the default model.
Transport of Sebacic Acid by Diffusion | Sebacicacid [cytosol] ⇌ Sebacicacid [extracellular] | several | - | - | 20086080, 16829065, 19801636, 10446294
Transport of Suberic Acid by Diffusion | Suberic Acid [cytosol] ⇌ Suberic Acid [extracellular] | several | - | - | 20086080, 16829065, 19801636, 10446294
Transport of Cis-5, 8-Tetradecadienoic Acid, Active Transport | ATP [cytosol] + H2O [cytosol] + Cia-5,8, Tetradecadienoic Acid [cytosol] → ADP [cytosol] + H+ [cytosol] + Pi [cytosol] + Cia-5,8, Tetradecadienoic Acid [extracellular] | several | - | - | 24653705, 9831619, 5555776, 23104810 Closed in the default model.
Transport of Cis-5, 8-Tetradecadienoic Acid, Diffusion | Cia-5,8, Tetradecadienoic Acid [cytosol] → Cia-5,8, Tetradecadienoic Acid [extracellular] | several | - | - | - Closed in the default model.
Transport of L-Threonate by Active Transport | ATP [cytosol] + H2O [cytosol] + threonate [cytosol] → ADP [cytosol] + H+ [cytosol] + Pi [cytosol] + threonate [extracellular] | several | - | - | 10420182 Closed in the default model.
Transport of Urocanate | urocanate [cytosol] ⇌ urocanate [extracellular] | several | - | - | -
Transport of W-Hydroxyl Arachidonic Acid, Intracellular | 10-HETE [endoplasmic reticulum] + ATP [endoplasmic reticulum] + H2O [endoplasmic reticulum] → 10-HETE [cytosol] + ADP [endoplasmic reticulum] + H+ [endoplasmic reticulum] + Pi [endoplasmic reticulum] | several | - | - | 24653705, 9831619, 5555776, 23104810 Closed in the default model.
Transport of Acetyl Isoleucine, Intracellular | Acetyl Isoleucine (Chemspider Id: 9964364) [mitochondria] → Acetyl Isoleucine (Chemspider Id: 9964364) [cytosol] | several | - | - | - Closed in the default model.
Transport of Acetyl Isoleucine, Extracellular | Acetyl Isoleucine (Chemspider Id: 9964364) [cytosol] → Acetyl Isoleucine (Chemspider Id: 9964364) [extracellular] | several | - | - | - Closed in the default model.
Transport of Acetyl Leucine, Intracellular | N-Acetylleucine [mitochondria] → N-Acetylleucine [cytosol] | several | - | - | - Closed in the default model.
Transport of Acetyl Leucine, Extracellular | N-Acetylleucine [cytosol] → N-Acetylleucine [extracellular] | several | - | - | - Closed in the default model.
Transport of Acetyl Homoserine, Intracellular | Acetylhomoserine [mitochondria] → Acetylhomoserine [cytosol] | several | - | - | - Closed in the default model.
Transport of Acetyl Homoserine, Extracellular | Acetylhomoserine [cytosol] → Acetylhomoserine [extracellular] | several | - | - | - Closed in the default model.
Transport of Phenylacetylglycine, Extracellular | Phenylacetylglycine_phacgly [cytosol] → Phenylacetylglycine_phacgly [extracellular] | several | - | - | - Closed in the default model.
Transport of Estriol | ATP [cytosol] + estriol [cytosol] + H2O [cytosol] → ADP [cytosol] + estriol [extracellular] + H+ [cytosol] + Pi [cytosol] | several | - | - | 19489700 Closed in the default model.
P-Cresol Uptake into the Liver | P-Cresol [extracellular] → P-Cresol [cytosol] | several | - | - | 21343587 Closed in the default model.
Transport of Trehalose, Reversible | trehalose [extracellular] → trehalose [cytosol] | several | - | - | 12065209 Closed in the default model.
Transport of 16Alpha-Hydroxyestrone | 16alpha-hydroxyestrone [cytosol] ⇌ 16alpha-hydroxyestrone [extracellular] | several | - | - | 24870542
Transport of Maltotetraose, Reversible | maltotetraose [extracellular] ⇌ maltotetraose [cytosol] | several | - | - | 24870542
Transport of 6,7-Dihydrobiopterin | dihydrobiopterin [cytosol] ⇌ dihydrobiopterin [extracellular] | several | - | - | 24870542
Transport of AlaArgCys, Extracellular | H+ [extracellular] + Alanyl-Arginyl-Cysteine [extracellular] → H+ [cytosol] + Alanyl-Arginyl-Cysteine [cytosol] | several | - | SLC15A1 or SLC15A2 | - Closed in the default model.
Transport of AlaArgGly, Extracellular | H+ [extracellular] + Alanyl-Arginyl-Glycine [extracellular] → H+ [cytosol] + Alanyl-Arginyl-Glycine [cytosol] | several | - | SLC15A1 or SLC15A2 | - Closed in the default model.
Transport of AlaAsnLeu, Extracellular | H+ [extracellular] + Alanyl-Asparaginyl-Leucine [extracellular] → H+ [cytosol] + Alanyl-Asparaginyl-Leucine [cytosol] | several | - | SLC15A1 or SLC15A2 | - Closed in the default model.
Transport of AlaGlyLys, Extracellular | H+ [extracellular] + Alanyl-Glycyl-Lysine [extracellular] → H+ [cytosol] + Alanyl-Glycyl-Lysine [cytosol] | several | - | SLC15A1 or SLC15A2 | - Closed in the default model.
Transport of AlaHisAla, Extracellular | H+ [extracellular] + Alanyl-Histidyl-Alanine [extracellular] → H+ [cytosol] + Alanyl-Histidyl-Alanine [cytosol] | several | - | SLC15A1 or SLC15A2 | - Closed in the default model.
Transport of AlaLysThr, Extracellular | H+ [extracellular] + Alanyl-Lysine-Threonine [extracellular] → H+ [cytosol] + Alanyl-Lysine-Threonine [cytosol] | several | - | SLC15A1 or SLC15A2 | - Closed in the default model.
Transport of ArgAlaAla, Extracellular | H+ [extracellular] + Arginyl-Alanyl-Alanine [extracellular] → H+ [cytosol] + Arginyl-Alanyl-Alanine [cytosol] | several | - | SLC15A1 or SLC15A2 | - Closed in the default model.
Transport of ArgAlaPhe, Extracellular | H+ [extracellular] + Arginyl-Alanine-Phenylalanine [extracellular] → H+ [cytosol] + Arginyl-Alanine-Phenylalanine [cytosol] | several | - | SLC15A1 or SLC15A2 | - Closed in the default model.
Transport of ArgAlaThr, Extracellular | H+ [extracellular] + Arginyl-Alanyl-Threonine [extracellular] → H+ [cytosol] + Arginyl-Alanyl-Threonine [cytosol] | several | - | SLC15A1 or SLC15A2 | - Closed in the default model.
Transport of ArgArg, Extracellular | H+ [extracellular] + Arginyl-Arginine [extracellular] → H+ [cytosol] + Arginyl-Arginine [cytosol] | several | - | SLC15A1 or SLC15A2 | - Closed in the default model.
Transport of ArgArgLys, Extracellular | H+ [extracellular] + Arginyl-Arginyl-Lysine [extracellular] → H+ [cytosol] + Arginyl-Arginyl-Lysine [cytosol] | several | - | SLC15A1 or SLC15A2 | - Closed in the default model.
Transport of ArgArgMet, Extracellular | H+ [extracellular] + Arginyl-Arginyl-Metheonine [extracellular] → H+ [cytosol] + Arginyl-Arginyl-Metheonine [cytosol] | several | - | SLC15A1 or SLC15A2 | - Closed in the default model.
Transport of ArgCysGly, Extracellular | H+ [extracellular] + Arginyl-Cystinyl-Glycine [extracellular] → H+ [cytosol] + Arginyl-Cystinyl-Glycine [cytosol] | several | - | SLC15A1 or SLC15A2 | - Closed in the default model.
Transport of ArgCysSer, Extracellular | H+ [extracellular] + Arginyl-Cystinyl-Serine [extracellular] → H+ [cytosol] + Arginyl-Cystinyl-Serine [cytosol] | several | - | SLC15A1 or SLC15A2 | - Closed in the default model.
Transport of ArgGluGlu, Extracellular | H+ [extracellular] + Arginyl-Glutamyl-Glutamate [extracellular] → H+ [cytosol] + Arginyl-Glutamyl-Glutamate [cytosol] | several | - | SLC15A1 or SLC15A2 | - Closed in the default model.
Transport of ArgGluPro, Extracellular | H+ [extracellular] + Arginyl-Glutamyl-Proline [extracellular] → H+ [cytosol] + Arginyl-Glutamyl-Proline [cytosol] | several | - | SLC15A1 or SLC15A2 | - Closed in the default model.
Transport of ArgGlyGly, Extracellular | H+ [extracellular] + Arginyl-Glycyl-Glycine [extracellular] → H+ [cytosol] + Arginyl-Glycyl-Glycine [cytosol] | several | - | SLC15A1 or SLC15A2 | - Closed in the default model.
Transport of ArgHisThr, Extracellular | H+ [extracellular] + Arginyl-Histidyl-Threonine [extracellular] → H+ [cytosol] + Arginyl-Histidyl-Threonine [cytosol] | several | - | SLC15A1 or SLC15A2 | - Closed in the default model.
Transport of ArgLeuPhe, Extracellular | H+ [extracellular] + Arginyl-Leucyl-Phenylalanine [extracellular] → H+ [cytosol] + Arginyl-Leucyl-Phenylalanine [cytosol] | several | - | SLC15A1 or SLC15A2 | - Closed in the default model.
Transport of ArgLysAsp, Extracellular | H+ [extracellular] + Arginyl-Lysyl-Aspartate [extracellular] → H+ [cytosol] + Arginyl-Lysyl-Aspartate [cytosol] | several | - | SLC15A1 or SLC15A2 | - Closed in the default model.
Transport of ArgPheArg, Extracellular | H+ [extracellular] + Arginyl-Phenylalanine-Arginine [extracellular] → H+ [cytosol] + Arginyl-Phenylalanine-Arginine [cytosol] | several | - | SLC15A1 or SLC15A2 | - Closed in the default model.
Transport of ArgProMet, Extracellular | H+ [extracellular] + Arginyl-Prolyl-Methionine [extracellular] → H+ [cytosol] + Arginyl-Prolyl-Methionine [cytosol] | several | - | SLC15A1 or SLC15A2 | - Closed in the default model.
Transport of ArgProThr, Extracellular | H+ [extracellular] + Arginyl-Prolyl-Threonine [extracellular] → H+ [cytosol] + Arginyl-Prolyl-Threonine [cytosol] | several | - | SLC15A1 or SLC15A2 | - Closed in the default model.
Transport of ArgSerSer, Extracellular | H+ [extracellular] + Arginyl-Seryl-Serine [extracellular] → H+ [cytosol] + Arginyl-Seryl-Serine [cytosol] | several | - | SLC15A1 or SLC15A2 | - Closed in the default model.
Transport of ArgtyrVal, Extracellular | H+ [extracellular] + Argtyrval [extracellular] → H+ [cytosol] + Argtyrval [cytosol] | several | - | SLC15A1 or SLC15A2 | - Closed in the default model.
Transport of ArgValCys, Extracellular | H+ [extracellular] + Arginyl-Valyl-Cysteine [extracellular] → H+ [cytosol] + Arginyl-Valyl-Cysteine [cytosol] | several | - | SLC15A1 or SLC15A2 | - Closed in the default model.
Transport of ArgValTrp, Extracellular | H+ [extracellular] + Arginyl-Valyl-Tryptophan [extracellular] → H+ [cytosol] + Arginyl-Valyl-Tryptophan [cytosol] | several | - | SLC15A1 or SLC15A2 | - Closed in the default model.
Transport of AsnAsnArg, Extracellular | H+ [extracellular] + Asparaginyl-Asparaginyl-Arginine [extracellular] → H+ [cytosol] + Asparaginyl-Asparaginyl-Arginine [cytosol] | several | - | SLC15A1 or SLC15A2 | - Closed in the default model.
Transport of AsnCysCys, Extracellular | H+ [extracellular] + Asparaginyl-Cysteinyl-Cysteine [extracellular] → H+ [cytosol] + Asparaginyl-Cysteinyl-Cysteine [cytosol] | several | - | SLC15A1 or SLC15A2 | - Closed in the default model.
Transport of AsnMetPro, Extracellular | H+ [extracellular] + Asparaginyl-Methionyl-Proline [extracellular] → H+ [cytosol] + Asparaginyl-Methionyl-Proline [cytosol] | several | - | SLC15A1 or SLC15A2 | - Closed in the default model.
Transport of AsnPheAsp, Extracellular | H+ [extracellular] + Asparaginyl-Phenylalanyl-Aspartate [extracellular] → H+ [cytosol] + Asparaginyl-Phenylalanyl-Aspartate [cytosol] | several | - | SLC15A1 or SLC15A2 | - Closed in the default model.
Transport of AsnPheCys, Extracellular | H+ [extracellular] + Asparaginyl-Phenylalanyl-Cysteine [extracellular] → H+ [cytosol] + Asparaginyl-Phenylalanyl-Cysteine [cytosol] | several | - | SLC15A1 or SLC15A2 | - Closed in the default model.
Transport of AsntyrGly, Extracellular | H+ [extracellular] + Asparaginyl-Tyrosyl-Glycine [extracellular] → H+ [cytosol] + Asparaginyl-Tyrosyl-Glycine [cytosol] | several | - | SLC15A1 or SLC15A2 | - Closed in the default model.
Transport of AsntyrPhe, Extracellular | H+ [extracellular] + Asparaginyl-Tyrosyl-Phenylalanine [extracellular] → H+ [cytosol] + Asparaginyl-Tyrosyl-Phenylalanine [cytosol] | several | - | SLC15A1 or SLC15A2 | - Closed in the default model.
Transport of AsntyrThr, Extracellular | H+ [extracellular] + Asparaginyl-Tyrosyl-Threonine [extracellular] → H+ [cytosol] + Asparaginyl-Tyrosyl-Threonine [cytosol] | several | - | SLC15A1 or SLC15A2 | - Closed in the default model.
Transport of AspAlaArg, Extracellular | H+ [extracellular] + Asparaginyl-Alanyl-Arginine [extracellular] → H+ [cytosol] + Asparaginyl-Alanyl-Arginine [cytosol] | several | - | SLC15A1 or SLC15A2 | - Closed in the default model.
Transport of AspAsnGlu, Extracellular | H+ [extracellular] + Aspartyl-Asparaginyl-Glutamate [extracellular] → H+ [cytosol] + Aspartyl-Asparaginyl-Glutamate [cytosol] | several | - | SLC15A1 or SLC15A2 | - Closed in the default model.
Transport of AspGlu, Extracellular | H+ [extracellular] + Aspartyl-Glutamate [extracellular] → H+ [cytosol] + Aspartyl-Glutamate [cytosol] | several | - | SLC15A1 or SLC15A2 | - Closed in the default model.
Transport of AspGluPro, Extracellular | H+ [extracellular] + Aspartyl-Glutamyl-Proline [extracellular] → H+ [cytosol] + Aspartyl-Glutamyl-Proline [cytosol] | several | - | SLC15A1 or SLC15A2 | - Closed in the default model.
Transport of AspGluTrp, Extracellular | H+ [extracellular] + Aspartyl-Glutamyl-Tryptophan [extracellular] → H+ [cytosol] + Aspartyl-Glutamyl-Tryptophan [cytosol] | several | - | SLC15A1 or SLC15A2 | - Closed in the default model.
Transport of AspHisCys, Extracellular | H+ [extracellular] + Aspartyl-Histidyl-Cysteine [extracellular] → H+ [cytosol] + Aspartyl-Histidyl-Cysteine [cytosol] | several | - | SLC15A1 or SLC15A2 | - Closed in the default model.
Transport of AspHisPro, Extracellular | H+ [extracellular] + Aspartyl-Histidyl-Proline [extracellular] → H+ [cytosol] + Aspartyl-Histidyl-Proline [cytosol] | several | - | SLC15A1 or SLC15A2 | - Closed in the default model.
Transport of AspLysGlu, Extracellular | H+ [extracellular] + Aspartyl-Lysyl-Glutamate [extracellular] → H+ [cytosol] + Aspartyl-Lysyl-Glutamate [cytosol] | several | - | SLC15A1 or SLC15A2 | - Closed in the default model.
Transport of AspLysHis, Extracellular | H+ [extracellular] + Aspartyl-Lysyl-Histidine [extracellular] → H+ [cytosol] + Aspartyl-Lysyl-Histidine [cytosol] | several | - | SLC15A1 or SLC15A2 | - Closed in the default model.
Transport of AspMetAsp, Extracellular | H+ [extracellular] + Aspartyl-Methionyl-Aspartate [extracellular] → H+ [cytosol] + Aspartyl-Methionyl-Aspartate [cytosol] | several | - | SLC15A1 or SLC15A2 | - Closed in the default model.
Transport of AspProLys, Extracellular | H+ [extracellular] + Aspartyl-Prolyl-Lysine [extracellular] → H+ [cytosol] + Aspartyl-Prolyl-Lysine [cytosol] | several | - | SLC15A1 or SLC15A2 | - Closed in the default model.
Transport of AspValAsn, Extracellular | H+ [extracellular] + Aspartyl-Valyl-Asparagine [extracellular] → H+ [cytosol] + Aspartyl-Valyl-Asparagine [cytosol] | several | - | SLC15A1 or SLC15A2 | - Closed in the default model.
Transport of CysAsnMet, Extracellular | H+ [extracellular] + Cystyl-Asparaginyl-Methionine [extracellular] → H+ [cytosol] + Cystyl-Asparaginyl-Methionine [cytosol] | several | - | SLC15A1 or SLC15A2 | - Closed in the default model.
Transport of CysAspPhe, Extracellular | H+ [extracellular] + Cystyl-Aspartyl-Phenylalanine [extracellular] → H+ [cytosol] + Cystyl-Aspartyl-Phenylalanine [cytosol] | several | - | SLC15A1 or SLC15A2 | - Closed in the default model.
Transport of CysCys, Extracellular | H+ [extracellular] + Cystyl-Cysteine [extracellular] → H+ [cytosol] + Cystyl-Cysteine [cytosol] | several | - | SLC15A1 or SLC15A2 | - Closed in the default model.
Transport of CysGlnMet, Extracellular | H+ [extracellular] + Cystyl-Glutaminyl-Methionine [extracellular] → H+ [cytosol] + Cystyl-Glutaminyl-Methionine [cytosol] | several | - | SLC15A1 or SLC15A2 | - Closed in the default model.
Transport of CysGluHis, Extracellular | H+ [extracellular] + Cystyl-Glutamyl-Histidine [extracellular] → H+ [cytosol] + Cystyl-Glutamyl-Histidine [cytosol] | several | - | SLC15A1 or SLC15A2 | - Closed in the default model.
Transport of CysGluTrp, Extracellular | H+ [extracellular] + Cystyl-Glutamyl-Tryptophan [extracellular] → H+ [cytosol] + Cystyl-Glutamyl-Tryptophan [cytosol] | several | - | SLC15A1 or SLC15A2 | - Closed in the default model.
Transport of CysLeuThr, Extracellular | H+ [extracellular] + Cystyl-Leucyl-Threonine [extracellular] → H+ [cytosol] + Cystyl-Leucyl-Threonine [cytosol] | several | - | SLC15A1 or SLC15A2 | - Closed in the default model.
Transport of CysSerMet, Extracellular | H+ [extracellular] + Cystyl-Seryl-Methionine [extracellular] → H+ [cytosol] + Cystyl-Seryl-Methionine [cytosol] | several | - | SLC15A1 or SLC15A2 | - Closed in the default model.
Transport of CystyrAsn, Extracellular | H+ [extracellular] + Cystyl-Tyrosyl-Asparagine [extracellular] → H+ [cytosol] + Cystyl-Tyrosyl-Asparagine [cytosol] | several | - | SLC15A1 or SLC15A2 | - Closed in the default model.
Transport of GlnAsnGln, Extracellular | H+ [extracellular] + Glutaminyl-Asparaginyl-Glutamine [extracellular] → H+ [cytosol] + Glutaminyl-Asparaginyl-Glutamine [cytosol] | several | - | SLC15A1 or SLC15A2 | - Closed in the default model.
Transport of GlnHisHis, Extracellular | H+ [extracellular] + Glutaminyl-Histidyl-Histidine [extracellular] → H+ [cytosol] + Glutaminyl-Histidyl-Histidine [cytosol] | several | - | SLC15A1 or SLC15A2 | - Closed in the default model.
Transport of GlnHisLys, Extracellular | H+ [extracellular] + Glutaminyl-Histidyl-Lysine [extracellular] → H+ [cytosol] + Glutaminyl-Histidyl-Lysine [cytosol] | several | - | SLC15A1 or SLC15A2 | - Closed in the default model.
Transport of GlnLysLys, Extracellular | H+ [extracellular] + Glutaminyl-Lysyl-Lysine [extracellular] → H+ [cytosol] + Glutaminyl-Lysyl-Lysine [cytosol] | several | - | SLC15A1 or SLC15A2 | - Closed in the default model.
Transport of GlnLysTrp, Extracellular | H+ [extracellular] + Glutaminyl-Lysyl-Tryptophan [extracellular] → H+ [cytosol] + Glutaminyl-Lysyl-Tryptophan [cytosol] | several | - | SLC15A1 or SLC15A2 | - Closed in the default model.
Transport of GlnProGlu, Extracellular | H+ [extracellular] + Glutaminyl-Prolyl-Glutamate [extracellular] → H+ [cytosol] + Glutaminyl-Prolyl-Glutamate [cytosol] | several | - | SLC15A1 or SLC15A2 | - Closed in the default model.
Transport of GlnTrpGlu, Extracellular | H+ [extracellular] + Glutaminyl-Tryptophanyl-Glutamate [extracellular] → H+ [cytosol] + Glutaminyl-Tryptophanyl-Glutamate [cytosol] | several | - | SLC15A1 or SLC15A2 | - Closed in the default model.
Transport of GlntyrLeu, Extracellular | H+ [extracellular] + Glutaminyl-Tyrosyl-Leucine [extracellular] → H+ [cytosol] + Glutaminyl-Tyrosyl-Leucine [cytosol] | several | - | SLC15A1 or SLC15A2 | - Closed in the default model.
Transport of GluArgLeu, Extracellular | H+ [extracellular] + Glutaminyl-Arginyl-Leucine [extracellular] → H+ [cytosol] + Glutaminyl-Arginyl-Leucine [cytosol] | several | - | SLC15A1 or SLC15A2 | - Closed in the default model.
Transport of GluAsnLeu, Extracellular | H+ [extracellular] + Glutaminyl-Asparaginyl-Leucine [extracellular] → H+ [cytosol] + Glutaminyl-Asparaginyl-Leucine [cytosol] | several | - | SLC15A1 or SLC15A2 | - Closed in the default model.
Transport of GluGlu, Extracellular | H+ [extracellular] + Glutamyl-Glutamate [extracellular] → H+ [cytosol] + Glutamyl-Glutamate [cytosol] | several | - | SLC15A1 or SLC15A2 | - Closed in the default model.
Transport of GluIleLys, Extracellular | H+ [extracellular] + Glutamyl-Isoleucyl-Lysine [extracellular] → H+ [cytosol] + Glutamyl-Isoleucyl-Lysine [cytosol] | several | - | SLC15A1 or SLC15A2 | - Closed in the default model.
Transport of GluLeu, Extracellular | H+ [extracellular] + Glutamyl-Leucine [extracellular] → H+ [cytosol] + Glutamyl-Leucine [cytosol] | several | - | SLC15A1 or SLC15A2 | - Closed in the default model.
Transport of GluMet, Extracellular | H+ [extracellular] + Glutamyl-Methionine [extracellular] → H+ [cytosol] + Glutamyl-Methionine [cytosol] | several | - | SLC15A1 or SLC15A2 | - Closed in the default model.
Transport of GluMetHis, Extracellular | H+ [extracellular] + Glutamyl-Methioninyl-Histidine [extracellular] → H+ [cytosol] + Glutamyl-Methioninyl-Histidine [cytosol] | several | - | SLC15A1 or SLC15A2 | - Closed in the default model.
Transport of GluThr, Extracellular | H+ [extracellular] + Glutamyl-Threonine [extracellular] → H+ [cytosol] + Glutamyl-Threonine [cytosol] | several | - | SLC15A1 or SLC15A2 | - Closed in the default model.
Transport of GluThrLys, Extracellular | H+ [extracellular] + Glutamyl-Threonyl-Lysine [extracellular] → H+ [cytosol] + Glutamyl-Threonyl-Lysine [cytosol] | several | - | SLC15A1 or SLC15A2 | - Closed in the default model.
Transport of GluTrpAla, Extracellular | H+ [extracellular] + Glutamyl-Tryptophanyl-Alanine [extracellular] → H+ [cytosol] + Glutamyl-Tryptophanyl-Alanine [cytosol] | several | - | SLC15A1 or SLC15A2 | - Closed in the default model.
Transport of GlyHisAsn, Extracellular | H+ [extracellular] + Glycyl-Histidyl-Asparagine [extracellular] → H+ [cytosol] + Glycyl-Histidyl-Asparagine [cytosol] | several | - | SLC15A1 or SLC15A2 | - Closed in the default model.
Transport of GlyHisLys, Extracellular | H+ [extracellular] + Glycyl-Histidyl-Lysine [extracellular] → H+ [cytosol] + Glycyl-Histidyl-Lysine [cytosol] | several | - | SLC15A1 or SLC15A2 | - Closed in the default model.
Transport of GlyLysCys, Extracellular | H+ [extracellular] + Glycyl-Lysyl-Cysteine [extracellular] → H+ [cytosol] + Glycyl-Lysyl-Cysteine [cytosol] | several | - | SLC15A1 or SLC15A2 | - Closed in the default model.
Transport of GlyLysPhe, Extracellular | H+ [extracellular] + Glycyl-Lysyl-Phenylalanine [extracellular] → H+ [cytosol] + Glycyl-Lysyl-Phenylalanine [cytosol] | several | - | SLC15A1 or SLC15A2 | - Closed in the default model.
Transport of GlytyrLys, Extracellular | H+ [extracellular] + Glycyl-Tyrosyl-Lysine [extracellular] → H+ [cytosol] + Glycyl-Tyrosyl-Lysine [cytosol] | several | - | SLC15A1 or SLC15A2 | - Closed in the default model.
Transport of GlyValHis, Extracellular | H+ [extracellular] + Glycyl-Valyl-Histidine [extracellular] → H+ [cytosol] + Glycyl-Valyl-Histidine [cytosol] | several | - | SLC15A1 or SLC15A2 | - Closed in the default model.
Transport of HisArgCys, Extracellular | H+ [extracellular] + Histidyl-Arginyl-Cysteine [extracellular] → H+ [cytosol] + Histidyl-Arginyl-Cysteine [cytosol] | several | - | SLC15A1 or SLC15A2 | - Closed in the default model.
Transport of HisArgSer, Extracellular | H+ [extracellular] + Histidyl-Arginyl-Serine [extracellular] → H+ [cytosol] + Histidyl-Arginyl-Serine [cytosol] | several | - | SLC15A1 or SLC15A2 | - Closed in the default model.
Transport of HisAsp, Extracellular | H+ [extracellular] + Histidyl-Aspartate [extracellular] → H+ [cytosol] + Histidyl-Aspartate [cytosol] | several | - | SLC15A1 or SLC15A2 | - Closed in the default model.
Transport of HisCysCys, Extracellular | H+ [extracellular] + Histidyl-Cystyl-Cysteine [extracellular] → H+ [cytosol] + Histidyl-Cystyl-Cysteine [cytosol] | several | - | SLC15A1 or SLC15A2 | - Closed in the default model.
Transport of HisGlnAla, Extracellular | H+ [extracellular] + Histidyl-Glutaminyl-Alanine [extracellular] → H+ [cytosol] + Histidyl-Glutaminyl-Alanine [cytosol] | several | - | SLC15A1 or SLC15A2 | - Closed in the default model.
Transport of HisGlu, Extracellular | H+ [extracellular] + Histidyl-Glutamate [extracellular] → H+ [cytosol] + Histidyl-Glutamate [cytosol] | several | - | SLC15A1 or SLC15A2 | - Closed in the default model.
Transport of HisGluGln, Extracellular | H+ [extracellular] + Histidyl-Glutamyl-Glutamine [extracellular] → H+ [cytosol] + Histidyl-Glutamyl-Glutamine [cytosol] | several | - | SLC15A1 or SLC15A2 | - Closed in the default model.
Transport of HisGlyLys, Extracellular | H+ [extracellular] + Histidyl-Lysyl-Lysine [extracellular] → H+ [cytosol] + Histidyl-Lysyl-Lysine [cytosol] | several | - | SLC15A1 or SLC15A2 | - Closed in the default model.
Transport of HisHisLys, Extracellular | H+ [extracellular] + Histidyl-Histidyl-Lysine [extracellular] → H+ [cytosol] + Histidyl-Histidyl-Lysine [cytosol] | several | - | SLC15A1 or SLC15A2 | - Closed in the default model.
Transport of HisLysAla, Extracellular | H+ [extracellular] + Histidyl-Lysyl-Alanine [extracellular] → H+ [cytosol] + Histidyl-Lysyl-Alanine [cytosol] | several | - | SLC15A1 or SLC15A2 | - Closed in the default model.
Transport of HisLysGlu, Extracellular | H+ [extracellular] + Histidyl-Lysyl-Glutamate [extracellular] → H+ [cytosol] + Histidyl-Lysyl-Glutamate [cytosol] | several | - | SLC15A1 or SLC15A2 | - Closed in the default model.
Transport of HisLysIle, Extracellular | H+ [extracellular] + Histidyl-Lysyl-Isoleucine [extracellular] → H+ [cytosol] + Histidyl-Lysyl-Isoleucine [cytosol] | several | - | SLC15A1 or SLC15A2 | - Closed in the default model.
Transport of HisLysThr, Extracellular | H+ [extracellular] + Histidyl-Lysyl-Threonine [extracellular] → H+ [cytosol] + Histidyl-Lysyl-Threonine [cytosol] | several | - | SLC15A1 or SLC15A2 | - Closed in the default model.
Transport of HisLysVal, Extracellular | H+ [extracellular] + Histidyl-Lysyl-Valine [extracellular] → H+ [cytosol] + Histidyl-Lysyl-Valine [cytosol] | several | - | SLC15A1 or SLC15A2 | - Closed in the default model.
Transport of HisMet, Extracellular | H+ [extracellular] + Histidyl-Methionine [extracellular] → H+ [cytosol] + Histidyl-Methionine [cytosol] | several | - | SLC15A1 or SLC15A2 | - Closed in the default model.
Transport of HisMetGln, Extracellular | H+ [extracellular] + Histidyl-Methionyl-Glutamine [extracellular] → H+ [cytosol] + Histidyl-Methionyl-Glutamine [cytosol] | several | - | SLC15A1 or SLC15A2 | - Closed in the default model.
Transport of HisPheArg, Extracellular | H+ [extracellular] + Histidyl-Phenylalanyl-Arginine [extracellular] → H+ [cytosol] + Histidyl-Phenylalanyl-Arginine [cytosol] | several | - | SLC15A1 or SLC15A2 | - Closed in the default model.
Transport of HisProLys, Extracellular | H+ [extracellular] + Histidyl-Prolyl-Lysine [extracellular] → H+ [cytosol] + Histidyl-Prolyl-Lysine [cytosol] | several | - | SLC15A1 or SLC15A2 | - Closed in the default model.
Transport of HisTrpHis, Extracellular | H+ [extracellular] + Histidyl-Tryptophanyl-Histidine [extracellular] → H+ [cytosol] + Histidyl-Tryptophanyl-Histidine [cytosol] | several | - | SLC15A1 or SLC15A2 | - Closed in the default model.
Transport of IleArgIle, Extracellular | H+ [extracellular] + Isoleucyl-Arginyl-Isoleucine [extracellular] → H+ [cytosol] + Isoleucyl-Arginyl-Isoleucine [cytosol] | several | - | SLC15A1 or SLC15A2 | - Closed in the default model.
Transport of IleAsnHis, Extracellular | H+ [extracellular] + Isoleucyl-Asparaginyl-Histidine [extracellular] → H+ [cytosol] + Isoleucyl-Asparaginyl-Histidine [cytosol] | several | - | SLC15A1 or SLC15A2 | - Closed in the default model.
Transport of IleAsp, Extracellular | H+ [extracellular] + Isolecyl-Aspartate [extracellular] → H+ [cytosol] + Isolecyl-Aspartate [cytosol] | several | - | SLC15A1 or SLC15A2 | - Closed in the default model.
Transport of IleGlnGlu, Extracellular | H+ [extracellular] + Isolecyl-Glutaminyl-Glutamate [extracellular] → H+ [cytosol] + Isolecyl-Glutaminyl-Glutamate [cytosol] | several | - | SLC15A1 or SLC15A2 | - Closed in the default model.
Transport of IleGlyArg, Extracellular | H+ [extracellular] + Isolecyl-Glycyl-Arginine [extracellular] → H+ [cytosol] + Isolecyl-Glycyl-Arginine [cytosol] | several | - | SLC15A1 or SLC15A2 | - Closed in the default model.
Transport of IleProLys, Extracellular | H+ [extracellular] + Isolecyl-Prolyl-Lysine [extracellular] → H+ [cytosol] + Isolecyl-Prolyl-Lysine [cytosol] | several | - | SLC15A1 or SLC15A2 | - Closed in the default model.
Transport of IleSerArg, Extracellular | H+ [extracellular] + Isolecyl-Seryl-Arginine [extracellular] → H+ [cytosol] + Isolecyl-Seryl-Arginine [cytosol] | several | - | SLC15A1 or SLC15A2 | - Closed in the default model.
Transport of IleTrptyr, Extracellular | H+ [extracellular] + Isolecyl-Tryptophanyl-Tyrosine [extracellular] → H+ [cytosol] + Isolecyl-Tryptophanyl-Tyrosine [cytosol] | several | - | SLC15A1 or SLC15A2 | - Closed in the default model.

Subsystem: Transport reactions